AGORA2 Salmonella enterica subsp enterica serovar Agona str 04 O 05, a genome-scale metabolic model of Salmonella enterica subsp enterica serovar Agona str 04 O 05: subsystems with one or two reactions

Toluene degradation
- (Hydroxymethylphenyl)succinyl-CoA + NAD+ <=> Benzoylsuccinyl-CoA + H+ + NADH in the cytosol. (3S)-3-Hydroxyacyl-CoA:NAD+ oxidoreductase, encoded by SA04_RS19890 or SA04_RS12020.
- 4-Methylmuconolactone <=> 3-Methylmuconolactone in the cytosol. 4-Carboxymethyl-4-methylbut-2-en-1,4-olide methylmutase, encoded by WP_000098736.1.

Carbon fixation pathways in prokaryotes
- 3-hydroxypropanoyl-CoA(4-) <=> H2O + acryloyl-CoA(4-) in the cytosol. 3-Hydroxypropionyl-CoA hydro-lyase, encoded by (SA04_RS12020 or SA04_RS19890) or (WP_001069128.1 or SA04_RS13365).

alpha-Linolenic acid metabolism
- 8-[(1R,2R)-3-Oxo-2-{(Z)-pent-2-enyl}cyclopentyl]octanoate + NADP+ <=> 9(S),13(S)-12-Oxo-PDA + H+ + NADPH in the cytosol. 8-[(1R,2R)-3-oxo-2-{(Z)-pent-2-enyl}cyclopentyl]octanoate:NADP+ 4-oxidoreductase, encoded by WP_000814346.1.

Glycine, serine and threonine metabolism
- 2-Aminobut-2-enoate + H2O <=> 2-Oxobutanoate + Ammonium in the cytosol. 2-Aminobut-2-enoate aminohydrolase (spontaneous), encoded by SA04_RS13050.

Phosphonate and phosphinate metabolism
- (2-Aminoethyl)phosphonate + Pyruvate => L-alanine + Phosphonoacetaldehyde in the cytosol. 2 aminoethylphosphonate pyruvate transaminase (EC 2.6.1.37), encoded by SA04_RS25345.

Atrazine degradation
- Biuret + H2O <=> Allophanate + Ammonium in the cytosol. biuret amidohydrolase, encoded by WP_000114987.1 or SA04_RS26625.
- Biuret + H2O + H+ <=> CO2 + Ammonium + Urea in the cytosol. Biuret amidohydrolase, encoded by WP_000114987.1 or SA04_RS26625.

Transport, extracellular
- Benzamide [extracellular space] <=> Benzamide [periplasm]. Benzamide diffusion extracellular to periplasm, no gene assigned.

Benzoate degradation
- cis-1,2-dihydroxycyclohexa-3,5-diene-1-carboxylate + NAD+ => Catechol + CO2 + H+ + NADH in the cytosol. 1,2-dihydrodihydroxybenzoate dehydrogenase (EC 1.3.1.25), encoded by WP_001112174.1.
- 4-Carboxy-2-hydroxymuconate semialdehyde + H2O <=> 4-Carboxy-2-oxo-4-pentenoate + Formate + H+ in the cytosol. 4-Carboxy-2-hydroxymuconate semialdehyde Hydrolase, encoded by WP_001098923.1 or SA04_RS19375.

C5-branched dibasic acid metabolism
- (3S)-Citryl-CoA <=> Acetyl-CoA + H+ + Oxaloacetate in the cytosol. (3S)-citryl-CoA oxaloacetate-lyase (acetyl-CoA-forming), encoded by WP_000478653.1 or SA04_RS18570.

Oxidative phosphorylation
- 2 Ferrocytochrome C + Hydrogen peroxide + 2 H+ => 2 Ferricytochrome c + 2 H2O in the cytosol. Cytochrome c peroxidase (EC 1.11.1.5), encoded by WP_000724476.1.
- H2O + Diphosphate => H+ + 2 phosphate in the cytosol. Inorganic Diphosphatase (EC 3.6.1.1), encoded by (SA04_RS21905 or WP_000055079.1) or WP_001231950.1.

Biosynthesis of siderophore group nonribosomal peptides
- H2O + Isochorismate => 2,3-Dihydro-2,3-dihydroxybenzoate + Pyruvate in the cytosol. isochorismatase (EC 3.3.2.1), encoded by SA04_RS28440 or WP_001007164.1.
- 2,3-Dihydro-2,3-dihydroxybenzoate + NAD+ <=> 2,3-Dihydroxybenzoate + H+ + NADH in the cytosol. 2,3-dihydro-2,3-dihydroxybenzoate dehydrogenase (EC 1.3.1.28), encoded by SA04_RS28445.

Nicotine degradation
- 2,6-Dihydroxypseudooxynicotine + H2O <=> 2,6-Dihydroxypyridine + 4-Methylaminobutyrate + H+ in the cytosol. 2,6-dihydroxypseudooxynicotine hydrolase, encoded by SA04_RS19375 or WP_001098923.1.
- 2,3-Dimethylmalate <=> Propionate + Pyruvate in the cytosol. 2,3-Dimethylmalate pyruvate-lyase, encoded by WP_000640013.1.

tRNA Charging
- L-Glutamyl-tRNA(Glu) + H+ + NADPH => L-Glutamate 1-semialdehyde + NADP+ + tRNA (Glu) in the cytosol. glutamyl-tRNA reductase (EC 1.2.1.70), encoded by SA04_RS13845 or WP_000173208.1.
- ATP + L-glutamate + tRNA (Glu) => AMP + L-Glutamyl-tRNA(Glu) + Diphosphate in the cytosol. Glutamyl-tRNA synthetase (EC 6.1.1.17), encoded by SA04_RS20015.

Inorganic ion metabolism
- Mercury + NADP+ <=> H+ + Hg2+ + NADPH in the cytosol. Hg:NADP+ oxidoreductase, encoded by SA04_RS19250.

Xylene degradation
- 2-Hydroxy-6-oxo-7-methylocta-2,4-dienoate + H2O <=> H+ + Isobutyrate, 2-Methylpropanoate + 2-Oxopent-4-enoate in the cytosol. 2-Hydroxy-6-oxo-7-methylocta-2,4-dienoate acylhydrolase, encoded by SA04_RS19375 or WP_001098923.1.
- Acetate + H+ + 2-Oxopent-4-enoate <=> 2-Hydroxy-6-oxo-hept-2,4-dienoate + H2O in the cytosol. 2-hydroxymuconic semi-aldehyde (m-xylene), encoded by WP_001098923.1 or SA04_RS19375.

Arachidonic acid metabolism
- 5(S)-HPETE(1-) + 2 Reduced glutathione => 5(S)-HETE + Oxidized glutathione + H2O in the cytosol. Glutathione Peroxidase (EC 1.11.1.9), encoded by WP_001181566.1 or SA04_RS09115.

Histone phosphorylation
- Protein serine <=> [Protein]-D-serine in the cytosol. [Protein]-L-serine epimerase, encoded by SA04_RS20775 or WP_000201803.1.
- ATP + Protein histidine => ADP + H+ + Protein N-pros-phosphohistidine in the cytosol. ATP:protein-L-histidine N(pi)-phosphotransferase, encoded by WP_000095689.1 or SA04_RS26350 or SA04_RS19645.

Limonene and pinene degradation
- cis-2-Methyl-5-isopropylhexa-2,5-dienal + H2O + NAD+ <=> cis-2-Methyl-5-isopropylhexa-2,5-dienoic acid + 2 H+ + NADH in the cytosol. cis-2-Methyl-5-isopropylhexa-2,5-dienal dehydrogenase, encoded by WP_001289141.1 or WP_000799940.1 or SA04_RS11145.
- H2O + NAD+ + trans-2-Methyl-5-isopropylhexa-2,5-dienal <=> 2 H+ + NADH + trans-2-Methyl-5-isopropylhexa-2,5-dienoic acid in the cytosol. trans-2-Methyl-5-isopropylhexa-2,5-dienal dehydrogenase, encoded by WP_000799940.1 or WP_001289141.1 or SA04_RS11145.

Naphthalene degradation
- 2-Methylnaphthalene + Fumarate => Naphthyl-2-methyl-succinic acid in the cytosol. Spore photoproduct lyase (EC 4.1.99.-), encoded by WP_001076978.1.
- Naphthyl-2-methyl-succinic acid + Succinyl-CoA <=> Naphthyl-2-methyl-succinyl-CoA + Succinate in the cytosol. Acetyl-CoA:acetoacetyl-CoA transferase, alpha subunit (EC 2.8.3.8) (EC 2.8.3.-), encoded by SA04_RS09195 and SA04_RS09195.

D-Arginine and D-ornithine metabolism
- Ornithine <=> D-ornithinium(1+) in the cytosol. Ornithine racemase, encoded by SA04_RS12020 or SA04_RS19890.

Oxalate metabolism
- ATP + CoA + H+ + oxalate(2-) <=> AMP + oxalyl-CoA + Diphosphate in the cytosol. Oxalate:CoA ligase (AMP-forming) (EC 6.2.1.8), encoded by WP_000153653.1 or SA04_RS19345.

Cyanoamino acid metabolism
- (Z)-Phenylacetaldehyde oxime <=> Benzyl cyanide + H2O in the cytosol. (Z)-phenylacetaldehyde-oxime hydro-lyase, encoded by SA04_RS14305 or SA04_RS13720 or WP_000197892.1.

Aminophosphonate metabolism
- H2O + Phosphonoacetaldehyde => Acetaldehyde + phosphate in the cytosol. phosphonoacetaldehyde hydrolase (EC 3.11.1.1), encoded by WP_001079739.1 or SA04_RS25350.

CoA catabolism
- H2O + pantetheine => cysteaminium + (R)-Pantothenate in the cytosol. (R)-Pantetheine Amidohydrolase (EC 3.5.1.92), encoded by SA04_RS18040 or WP_000368450.1.
- N-[(R)-pantothenoyl]-L-cysteinate + ATP <=> N-((R)-4-Phosphopantothenoyl)-L-cysteine + ADP + H+ in the cytosol. ATP:Pantothenate 4-Phosphotransferase (EC 2.7.1.33), encoded by SA04_RS12525.

Lipoate metabolism
- ATP + Lipoate <=> lipoyl-AMP(1-) + Diphosphate in the cytosol. RE1944 (EC 2.3.1.65), encoded by SA04_RS22740 or SA04_RS22745.

Phosphatidylinositol phosphate metabolism
- H2O + 1-phosphatidyl-1D-myo-inositol 3-phosphate(3-) <=> 1-phosphatidyl-1D-myo-inositol(1-) + phosphate in the cytosol. RE3270C, encoded by WP_000106854.1.

Carbon fixation in photosynthetic organisms
- H2O + Sedoheptulose 1,7-bisphosphate => phosphate + Sedoheptulose 7-phosphate in the cytosol. Sedoheptulose 1,7-bisphosphate 1-phosphohydrolase, encoded by SA04_RS19145.

Isoquinoline alkaloid biosynthesis
- 5-Hydroxyxanthotoxin + S-Adenosyl-L-methionine <=> S-Adenosyl-L-homocysteine + 5,8-Dimethoxypsoralen + H+ in the cytosol. S-Adenosyl-L-methionine:5-hydroxyfuranocoumarin O-methyltransferase, encoded by WP_006493488.1.
- S-Adenosyl-L-methionine + Phospholipid olefinic fatty acid <=> S-Adenosyl-L-homocysteine + H+ + Phospholipid methylene fatty acid in the cytosol. S-Adenosyl-L-methionine:unsaturated-phospholipid methyltransferase, encoded by SA04_RS11960.

Bile acid synthesis
- NAD+ + 5beta-cholestane-3alpha,7alpha,26-triol <=> H+ + NADH + 3alpha,7alpha-dihydroxy-5beta-cholestan-26-al in the cytosol. Alcohol Dehydrogenase Bile Acid Biosynthesis, encoded by SA04_RS22255 or SA04_RS16165 or SA04_RS17075 or WP_000864936.1 or WP_000152567.1.